Lysine degradation - Chlamydia trachomatis L2b/Canada1
KEGG pathway ctlc00310
Organism: Chlamydia trachomatis L2b/Canada1 (Prokaryotes > Bacteria > Chlamydiota > Chlamydia)
Projected from a reference pathway through KEGG orthologs, so not all of it need apply to this organism.
Class: Metabolism > Amino acid metabolism

## Reactions
  [Dihydrolipoyllysine-residue succinyltransferase] S-glutaryldihydrolipoyllysine => Glutaryl-CoA. Glutaryl-CoA + Enzyme N6-(dihydrolipoyl)lysine <=> CoA + [Dihydrolipoyllysine-residue succinyltransferase] S-glutaryldihydrolipoyllysine (R02571, EC 2.3.1.61). Catalysed by 2-oxoglutarate dehydrogenase E2 component (dihydrolipoamide succinyltransferase): L2BCAN1_00057, L2BCAN1_00416.
  Enzyme N6-(dihydrolipoyl)lysine => Enzyme N6-(lipoyl)lysine. Enzyme N6-(dihydrolipoyl)lysine + NAD+ <=> Enzyme N6-(lipoyl)lysine + NADH + H+ (R07618, EC 1.8.1.4). Catalysed by dihydrolipoyl dehydrogenase: L2BCAN1_00585.
